One subsystem of reconB (resendislab/Modeling_Heterogeneity_Cancer_Metabolism_MICOM), a genome-scale metabolic model of Homo sapiens: 14 reactions.

1. dATP diffusion in nucleus
   dATP(4-) [cytoplasm] ⇌ dATP(4-) [nucleus]

2. dCTP diffusion in nucleus
   dCTP [cytoplasm] ⇌ dCTP [nucleus]

3. dGTP diffusion in nucleus
   dGTP [cytoplasm] ⇌ dGTP [nucleus]

4. dIDP nuclear transport
   2'-deoxyinosine-5'-diphosphate [cytoplasm] ⇌ 2'-deoxyinosine-5'-diphosphate [nucleus]

5. dITP nuclear transport
   dITP(4-) [cytoplasm] ⇌ dITP(4-) [nucleus]

6. dTDP nuclear transport
   dTDP(3-) [cytoplasm] ⇌ dTDP(3-) [nucleus]

7. dTTP diffusion in nucleus
   dTTP(4-) [cytoplasm] ⇌ dTTP(4-) [nucleus]

8. H2O transport, nuclear
   water [nucleus] ⇌ water [cytoplasm]

9. IDP nuclear transport
   IDP(3-) [cytoplasm] ⇌ IDP(3-) [nucleus]

10. ITP nuclear transport
   ITP(3-) [cytoplasm] ⇌ ITP(3-) [nucleus]

11. phosphatidylinositol nuclear transport (diffusion)
   1-phosphatidyl-1D-myo-inositol(1-) [cytoplasm] ⇌ 1-phosphatidyl-1D-myo-inositol(1-) [nucleus]

12. phosphatidylinositol 4,5-bisphosphate nuclear transport (diffusion)
   1-phosphatidyl-1D-myo-inositol 4,5-bisphosphate [cytoplasm] ⇌ 1-phosphatidyl-1D-myo-inositol 4,5-bisphosphate [nucleus]

13. phosphate transport, nuclear
   hydrogenphosphate [nucleus] ⇌ hydrogenphosphate [cytoplasm]

14. Transport reaction, EC 1.3.1.27
   diphosphate(3-) [cytoplasm] ⇌ diphosphate(3-) [nucleus]

Subsystem: Transport, nuclear